One subsystem of iECs_1301 (pascalaldo/bigg_models_data), a genome-scale metabolic model of an organism or community that the file does not name: 332 reactions and 239 genes (part 2 of 2).
The model file names no subsystems; reactions are grouped by the subsystem or pathway that their identifiers have in BiGG, VMH, KEGG or MetaCyc, so a group may be only a fragment of its pathway.

- ATP [cytosol] + H2O [cytosol] + Maltohexaose [periplasm] → ADP [cytosol] + H+ [cytosol] + Maltohexaose [cytosol] + Phosphate [cytosol]. maltohexaose transport via ABC system (periplasm), encoded by ECs5017 and ECs5016 and ECs5015 and ECs5018.
- ATP [cytosol] + H2O [cytosol] + Maltopentaose [periplasm] → ADP [cytosol] + H+ [cytosol] + Maltopentaose [cytosol] + Phosphate [cytosol]. maltopentaose transport via ABC system (periplasm), encoded by ECs5017 and ECs5016 and ECs5015 and ECs5018.
- ATP [cytosol] + H2O [cytosol] + Maltotriose [periplasm] → ADP [cytosol] + H+ [cytosol] + Maltotriose [cytosol] + Phosphate [cytosol]. Maltotriose transport via ABC system (periplasm) (EC 3.6.3), encoded by ECs5017 and ECs5016 and ECs5015 and ECs5018.
- ATP [cytosol] + H2O [cytosol] + Maltotetraose [periplasm] → ADP [cytosol] + H+ [cytosol] + Maltotetraose [cytosol] + Phosphate [cytosol]. maltotetraose transport via ABC system (periplasm) (EC 3.6.3), encoded by ECs5017 and ECs5016 and ECs5015 and ECs5018.
- ATP [cytosol] + H2O [cytosol] + Maltose [periplasm] → ADP [cytosol] + H+ [cytosol] + Maltose [cytosol] + Phosphate [cytosol]. maltose transport via ABC system (periplasm) (EC 3.6.3.19), encoded by ECs5017 and ECs5016 and ECs5015 and ECs5018.
- Maltose [periplasm] + Phosphoenolpyruvate [cytosol] → Maltose 6'-phosphate [cytosol] + Pyruvate [cytosol]. maltose transport via PEP:Pyr PTS (periplasm), encoded by ECs3289 and ECs2329 and ECs3287 and ECs3288.
- D-Mannose 6-phosphate [periplasm] + 2 Phosphate [cytosol] → D-Mannose 6-phosphate [cytosol] + 2 Phosphate [periplasm]. Mannose-6-phosphate transport via phosphate antiport (periplasm), encoded by ECs4603.
- D-Mannose [periplasm] + Phosphoenolpyruvate [cytosol] → D-Mannose 6-phosphate [cytosol] + Pyruvate [cytosol]. D-mannose transport via PEP:Pyr PTS (periplasm), encoded by ECs2527 and ECs2528 and ECs2529 and ECs3287 and ECs3288.
- Methanol [periplasm] ⇌ Methanol [cytosol]. Methanol reversible transport via diffusion (periplasm), spontaneous (no gene).
- ATP [cytosol] + H2O [cytosol] + D-Methionine [periplasm] → ADP [cytosol] + H+ [cytosol] + D-Methionine [cytosol] + Phosphate [cytosol]. D-methionine transport via ABC system (periplasm), encoded by ECs0200 and ECs0201 and ECs0199.
- ATP [cytosol] + H2O [cytosol] + L-Methionine Sulfoxide [periplasm] → ADP [cytosol] + H+ [cytosol] + L-Methionine Sulfoxide [cytosol] + Phosphate [cytosol]. L-methionine S-oxide transport via ABC system (periplasm), no gene assigned.
- ATP [cytosol] + H2O [cytosol] + L-methionine-R-sulfoxide [periplasm] → ADP [cytosol] + H+ [cytosol] + L-methionine-R-sulfoxide [cytosol] + Phosphate [cytosol]. L-methionine R-oxide transport via ABC system (periplasm), no gene assigned.
- ATP [cytosol] + H2O [cytosol] + L-Methionine [periplasm] → ADP [cytosol] + H+ [cytosol] + L-Methionine [cytosol] + Phosphate [cytosol]. L-methionine transport via ABC system (periplasm), encoded by ECs0200 and ECs0201 and ECs0199.
- D-Mannitol [periplasm] + Phosphoenolpyruvate [cytosol] → D-Mannitol 1-phosphate [cytosol] + Pyruvate [cytosol]. mannitol transport via PEP:Pyr PTS (periplasm), encoded by ECs4475 and ECs3287 and ECs3288.
- H+ [periplasm] + Mn2+ [periplasm] → H+ [cytosol] + Mn2+ [cytosol]. manganese (Mn+2) transport in via proton symport (periplasm), encoded by ECs3271.
- ATP [cytosol] + H2O [cytosol] + methanesulfonate [periplasm] → ADP [cytosol] + H+ [cytosol] + methanesulfonate [cytosol] + Phosphate [cytosol]. methanesulfonate transport via ABC system (periplasm), encoded by ECs1019 and ECs1016 and ECs1017.
- Nicotinate [periplasm] → Nicotinate [cytosol]. Nicotinic acid uptake (periplasm), no gene assigned.
- NMN [periplasm] → NMN [cytosol]. NMN permease (periplasm), encoded by ECs0779.
- H2O [cytosol] + NMN [periplasm] → H+ [cytosol] + Nicotinamide [cytosol] + alpha-D-Ribose 5-phosphate [cytosol]. NMN transport via NMN glycohydrolase (periplasm) (EC 3.2.2.14), no gene assigned.
- 2 H+ [periplasm] + Orotate [periplasm] → 2 H+ [cytosol] + Orotate [cytosol]. Orotate transport via proton symport (2 H) (periplasm), encoded by ECs4408.
- ATP [cytosol] + H2O [cytosol] + 1,2-didodecanoyl-sn-glycerol 3-phosphate [cytosol] → ADP [cytosol] + H+ [cytosol] + 1,2-didodecanoyl-sn-glycerol 3-phosphate [periplasm] + Phosphate [cytosol]. phosphatidate transport via ABC system (n-C12:0, periplasm), encoded by ECs0997.
- ATP [cytosol] + H2O [cytosol] + 1,2-ditetradecanoyl-sn-glycerol 3-phosphate [cytosol] → ADP [cytosol] + H+ [cytosol] + 1,2-ditetradecanoyl-sn-glycerol 3-phosphate [periplasm] + Phosphate [cytosol]. phosphatidate transport via ABC system (n-C14:0, periplasm), encoded by ECs0997.
- ATP [cytosol] + H2O [cytosol] + 1,2-ditetradec-7-enoyl-sn-glycerol 3-phosphate [cytosol] → ADP [cytosol] + H+ [cytosol] + 1,2-ditetradec-7-enoyl-sn-glycerol 3-phosphate [periplasm] + Phosphate [cytosol]. phosphatidate transport via ABC system (n-C14:1, periplasm), encoded by ECs0997.
- ATP [cytosol] + H2O [cytosol] + 1,2-dihexadecanoyl-sn-glycerol 3-phosphate [cytosol] → ADP [cytosol] + H+ [cytosol] + 1,2-dihexadecanoyl-sn-glycerol 3-phosphate [periplasm] + Phosphate [cytosol]. phosphatidate transport via ABC system (n-C16:0, periplasm), encoded by ECs0997.
- ATP [cytosol] + H2O [cytosol] + 1,2-dihexadec-9-enoyl-sn-glycerol 3-phosphate [cytosol] → ADP [cytosol] + H+ [cytosol] + 1,2-dihexadec-9-enoyl-sn-glycerol 3-phosphate [periplasm] + Phosphate [cytosol]. phosphatidate transport via ABC system (n-C16:1, periplasm), encoded by ECs0997.
- ATP [cytosol] + H2O [cytosol] + 1,2-dioctadecanoyl-sn-glycerol 3-phosphate [cytosol] → ADP [cytosol] + H+ [cytosol] + 1,2-dioctadecanoyl-sn-glycerol 3-phosphate [periplasm] + Phosphate [cytosol]. phosphatidate transport via ABC system (n-C18:0, periplasm), encoded by ECs0997.
- ATP [cytosol] + H2O [cytosol] + 1,2-dioctadec-11-enoyl-sn-glycerol 3-phosphate [cytosol] → ADP [cytosol] + H+ [cytosol] + 1,2-dioctadec-11-enoyl-sn-glycerol 3-phosphate [periplasm] + Phosphate [cytosol]. phosphatidate transport via ABC system (n-C18:1, periplasm), encoded by ECs0997.
- H+ [periplasm] + Phenylacetaldehyde [periplasm] ⇌ H+ [cytosol] + Phenylacetaldehyde [cytosol]. phenylacetaldehyde reversible transport via proton symport (periplasm), no gene assigned.
- ATP [cytosol] + H2O [cytosol] + phosphatidylethanolamine (didodecanoyl, n-C12:0) [cytosol] → ADP [cytosol] + H+ [cytosol] + phosphatidylethanolamine (didodecanoyl, n-C12:0) [periplasm] + Phosphate [cytosol]. phosphatidylethanolamine transport via ABC system (n-C12:0, periplasm), encoded by ECs0997.
- ATP [cytosol] + H2O [cytosol] + phosphatidylethanolamine (ditetradecanoyl, n-C14:0) [cytosol] → ADP [cytosol] + H+ [cytosol] + phosphatidylethanolamine (ditetradecanoyl, n-C14:0) [periplasm] + Phosphate [cytosol]. phosphatidylethanolamine transport via ABC system (n-C14:0, periplasm), encoded by ECs0997.
- ATP [cytosol] + H2O [cytosol] + phosphatidylethanolamine (ditetradec-7-enoyl, n-C14:1) [cytosol] → ADP [cytosol] + H+ [cytosol] + phosphatidylethanolamine (ditetradec-7-enoyl, n-C14:1) [periplasm] + Phosphate [cytosol]. phosphatidylethanolamine transport via ABC system (n-C14:1, periplasm), encoded by ECs0997.
- ATP [cytosol] + H2O [cytosol] + phosphatidylethanolamine (dihexadecanoyl, n-C16:0) [cytosol] → ADP [cytosol] + H+ [cytosol] + phosphatidylethanolamine (dihexadecanoyl, n-C16:0) [periplasm] + Phosphate [cytosol]. phosphatidylethanolamine transport via ABC system (n-C16:0, periplasm), encoded by ECs0997.
- ATP [cytosol] + H2O [cytosol] + phosphatidylethanolamine (dihexadec-9enoyl, n-C16:1) [cytosol] → ADP [cytosol] + H+ [cytosol] + phosphatidylethanolamine (dihexadec-9enoyl, n-C16:1) [periplasm] + Phosphate [cytosol]. phosphatidylethanolamine transport via ABC system (n-C16:1, periplasm), encoded by ECs0997.
- ATP [cytosol] + H2O [cytosol] + phosphatidylethanolamine (dioctadecanoyl, n-C18:0) [cytosol] → ADP [cytosol] + H+ [cytosol] + phosphatidylethanolamine (dioctadecanoyl, n-C18:0) [periplasm] + Phosphate [cytosol]. phosphatidylethanolamine transport via ABC system (n-C18:0, periplasm), encoded by ECs0997.
- ATP [cytosol] + H2O [cytosol] + phosphatidylethanolamine (dioctadec-11-enoyl, n-C18:1) [cytosol] → ADP [cytosol] + H+ [cytosol] + phosphatidylethanolamine (dioctadec-11-enoyl, n-C18:1) [periplasm] + Phosphate [cytosol]. phosphatidylethanolamine transport via ABC system (n-C18:1, periplasm), encoded by ECs0997.
- ATP [cytosol] + H2O [cytosol] + Phosphatidylglycerol (didodecanoyl, n-C12:0) [cytosol] → ADP [cytosol] + H+ [cytosol] + Phosphatidylglycerol (didodecanoyl, n-C12:0) [periplasm] + Phosphate [cytosol]. phosphatidylglycerol transport via ABC system (n-C12:0, periplasm), encoded by ECs0997.
- ATP [cytosol] + H2O [cytosol] + Phosphatidylglycerol (ditetradecanoyl, n-C14:0) [cytosol] → ADP [cytosol] + H+ [cytosol] + Phosphatidylglycerol (ditetradecanoyl, n-C14:0) [periplasm] + Phosphate [cytosol]. phosphatidylglycerol transport via ABC system (n-C14:0, periplasm), encoded by ECs0997.
- ATP [cytosol] + H2O [cytosol] + Phosphatidylglycerol (ditetradec-7-enoyl, n-C14:1) [cytosol] → ADP [cytosol] + H+ [cytosol] + Phosphatidylglycerol (ditetradec-7-enoyl, n-C14:1) [periplasm] + Phosphate [cytosol]. phosphatidylglycerol transport via ABC system (n-C14:1, periplasm), encoded by ECs0997.
- ATP [cytosol] + H2O [cytosol] + Phosphatidylglycerol (dihexadecanoyl, n-C16:0) [cytosol] → ADP [cytosol] + H+ [cytosol] + Phosphatidylglycerol (dihexadecanoyl, n-C16:0) [periplasm] + Phosphate [cytosol]. phosphatidylglycerol transport via ABC system (n-C16:0, periplasm), encoded by ECs0997.
- ATP [cytosol] + H2O [cytosol] + Phosphatidylglycerol (dihexadec-9-enoyl, n-C16:1) [cytosol] → ADP [cytosol] + H+ [cytosol] + Phosphatidylglycerol (dihexadec-9-enoyl, n-C16:1) [periplasm] + Phosphate [cytosol]. phosphatidylglycerol transport via ABC system (n-C16:1, periplasm), encoded by ECs0997.
- ATP [cytosol] + H2O [cytosol] + Phosphatidylglycerol (dioctadecanoyl, n-C18:0) [cytosol] → ADP [cytosol] + H+ [cytosol] + Phosphatidylglycerol (dioctadecanoyl, n-C18:0) [periplasm] + Phosphate [cytosol]. phosphatidylglycerol transport via ABC system (n-C18:0, periplasm), encoded by ECs0997.
- ATP [cytosol] + H2O [cytosol] + Phosphatidylglycerol (dioctadec-11-enoyl, n-C18:1) [cytosol] → ADP [cytosol] + H+ [cytosol] + Phosphatidylglycerol (dioctadec-11-enoyl, n-C18:1) [periplasm] + Phosphate [cytosol]. phosphatidylglycerol transport via ABC system (n-C18:1, periplasm), encoded by ECs0997.
- ATP [cytosol] + H2O [cytosol] + Phosphatidylglycerophosphate (didodecanoyl, n-C12:0) [cytosol] → ADP [cytosol] + H+ [cytosol] + Phosphatidylglycerophosphate (didodecanoyl, n-C12:0) [periplasm] + Phosphate [cytosol]. phosphatidylglycerophosphate transport via ABC system (n-C12:0, periplasm), encoded by ECs0997.
- ATP [cytosol] + H2O [cytosol] + Phosphatidylglycerophosphate (ditetradecanoyl, n-C14:0) [cytosol] → ADP [cytosol] + H+ [cytosol] + Phosphatidylglycerophosphate (ditetradecanoyl, n-C14:0) [periplasm] + Phosphate [cytosol]. phosphatidylglycerophosphate transport via ABC system (n-C14:0, periplasm), encoded by ECs0997.
- ATP [cytosol] + H2O [cytosol] + Phosphatidylglycerophosphate (ditetradec-7-enoyl, n-C14:1) [cytosol] → ADP [cytosol] + H+ [cytosol] + Phosphatidylglycerophosphate (ditetradec-7-enoyl, n-C14:1) [periplasm] + Phosphate [cytosol]. phosphatidylglycerophosphate transport via ABC system (n-C14:1, periplasm), encoded by ECs0997.
- ATP [cytosol] + H2O [cytosol] + Phosphatidylglycerophosphate (dihexadecanoyl, n-C16:0) [cytosol] → ADP [cytosol] + H+ [cytosol] + Phosphatidylglycerophosphate (dihexadecanoyl, n-C16:0) [periplasm] + Phosphate [cytosol]. phosphatidylglycerophosphate transport via ABC system (n-C16:0, periplasm), encoded by ECs0997.
- ATP [cytosol] + H2O [cytosol] + Phosphatidylglycerophosphate (dihexadec-9-enoyl, n-C16:1) [cytosol] → ADP [cytosol] + H+ [cytosol] + Phosphatidylglycerophosphate (dihexadec-9-enoyl, n-C16:1) [periplasm] + Phosphate [cytosol]. phosphatidylglycerophosphate transport via ABC system (n-C16:1, periplasm), encoded by ECs0997.
- ATP [cytosol] + H2O [cytosol] + Phosphatidylglycerophosphate (dioctadecanoyl, n-C18:0) [cytosol] → ADP [cytosol] + H+ [cytosol] + Phosphatidylglycerophosphate (dioctadecanoyl, n-C18:0) [periplasm] + Phosphate [cytosol]. phosphatidylglycerophosphate transport via ABC system (n-C18:0, periplasm), encoded by ECs0997.
- ATP [cytosol] + H2O [cytosol] + Phosphatidylglycerophosphate (dioctadec-11-enoyl, n-C18:1) [cytosol] → ADP [cytosol] + H+ [cytosol] + Phosphatidylglycerophosphate (dioctadec-11-enoyl, n-C18:1) [periplasm] + Phosphate [cytosol]. phosphatidylglycerophosphate transport via ABC system (n-C18:1, periplasm), encoded by ECs0997.
- ATP [cytosol] + H2O [cytosol] + Protoheme [cytosol] → ADP [cytosol] + H+ [cytosol] + Protoheme [periplasm] + Phosphate [cytosol]. protoheme transport via ABC system (periplasm) (EC 3.6.3.41), encoded by ECs3090 and ECs3089 and ECs3088 and ECs3087 and ECs3086.
- H+ [periplasm] + L-Phenylalanine [periplasm] ⇌ H+ [cytosol] + L-Phenylalanine [cytosol]. L-phenylalanine reversible transport via proton symport (periplasm), encoded by ECs2077 or ECs0116 or ECs0614.
- Sodium [periplasm] + (R)-Pantothenate [periplasm] → Sodium [cytosol] + (R)-Pantothenate [cytosol]. Pantothenate sodium symporter (periplasm), encoded by ECs4130.
- Propanal [cytosol] ⇌ Propanal [periplasm]. propanal transport via channel (periplasm), no gene assigned.
- Sodium [periplasm] + Propionate (n-C3:0) [periplasm] → Sodium [cytosol] + Propionate (n-C3:0) [cytosol]. Na+/Propionate symporter (periplasm), encoded by ECs1261.
- H+ [periplasm] + Phenylpropanoate [periplasm] ⇌ H+ [cytosol] + Phenylpropanoate [cytosol]. 3-phenylpropionate transport via proton symport, reversible (periplasm), encoded by ECs3402.
- ATP [cytosol] + H2O [cytosol] + L-Prolinylglycine [periplasm] → ADP [cytosol] + H+ [cytosol] + Phosphate [cytosol] + L-Prolinylglycine [cytosol]. L-Prolinylglycine (Pro-Gly) transport via ABC system (periplasm), encoded by ECs4424 and ECs4423 and ECs4422 and ECs4421 and ECs4420.
- ATP [cytosol] + H2O [cytosol] + L-Proline [periplasm] → ADP [cytosol] + H+ [cytosol] + Phosphate [cytosol] + L-Proline [cytosol]. L-proline transport via ABC system (periplasm), encoded by ECs3540 and ECs3541 and ECs3542.
- H+ [periplasm] + L-Proline [periplasm] ⇌ H+ [cytosol] + L-Proline [cytosol]. L-proline reversible transport via proton symport (periplasm), encoded by ECs5093.
- Sodium [periplasm] + L-Proline [periplasm] → Sodium [cytosol] + L-Proline [cytosol]. Na+/Proline-L symporter (periplasm), encoded by ECs1261.
- H+ [periplasm] + psicoselysine [periplasm] → H+ [cytosol] + psicoselysine [cytosol]. psicoselysine transport via proton symport (periplasm), encoded by ECs4221.
- ATP [cytosol] + H2O [cytosol] + Putrescine [periplasm] → ADP [cytosol] + H+ [cytosol] + Phosphate [cytosol] + Putrescine [cytosol]. putrescine transport via ABC system (periplasm) (EC 3.6.3.31), encoded by (ECs0934 and ECs0935 and ECs0936 and ECs0937) or (ECs1571 and ECs1570 and ECs1500 and ECs1499) or (ECs2044 and ECs2045 and ECs2046 and ECs2047).
- Ornithine [cytosol] + Putrescine [periplasm] ⇌ Ornithine [periplasm] + Putrescine [cytosol]. putrescine/ornithine antiporter (periplasm), encoded by ECs0720.
- L-Arginine [periplasm] + Ornithine [cytosol] ⇌ L-Arginine [cytosol] + Ornithine [periplasm]. arginine/ornithine antiporter (periplasm), encoded by ECs2311.
- Agmatine [cytosol] + L-Arginine [periplasm] ⇌ Agmatine [periplasm] + L-Arginine [cytosol]. Arginine/agmatine antiport (periplasm), encoded by ECs5097.
- L-Arginine [cytosol] + H+ [periplasm] → L-Arginine [periplasm] + H+ [cytosol]. L-arginine transport out via proton antiport (cytoplasm to periplasm), encoded by ECs3794.
- L-Arginine [periplasm] + ATP [cytosol] + H2O [cytosol] → ADP [cytosol] + L-Arginine [cytosol] + H+ [cytosol] + Phosphate [cytosol]. L-arginine transport via ABC system (periplasm) (EC 3.6.3.21), encoded by (ECs3194 and ECs3191 and ECs3190 and ECs3192) or (ECs0946 and ECs0943 and ECs0944 and ECs0947 and ECs0945).
- ATP [cytosol] + H2O [cytosol] + Ornithine [periplasm] → ADP [cytosol] + H+ [cytosol] + Ornithine [cytosol] + Phosphate [cytosol]. ornithine transport via ABC system (periplasm) (EC 3.6.3.21), encoded by ECs3194 and ECs3191 and ECs3190 and ECs3192.
- H+ [periplasm] + Putrescine [periplasm] → H+ [cytosol] + Putrescine [cytosol]. putrescine transport in via proton symport, encoded by ECs1873 or ECs0720.
- Pyridoxamine [periplasm] → Pyridoxamine [cytosol]. pyridoxamine import, no gene assigned.
- Pyridoxine [periplasm] → Pyridoxine [cytosol]. pyridoxine import, no gene assigned.
- Pyridoxal [periplasm] → Pyridoxal [cytosol]. pyridoxal import, no gene assigned.
- Quinate [periplasm] ⇌ Quinate [cytosol]. Quinate transport (periplasm), no gene assigned.
- ATP [cytosol] + H2O [cytosol] + D-Ribose [periplasm] → ADP [cytosol] + H+ [cytosol] + Phosphate [cytosol] + D-Ribose [cytosol]. D-ribose transport via ABC system (periplasm) (EC 3.6.3.17), encoded by (ECs5208 and ECs5205 and ECs5206 and ECs5207) or (ECs4691 and ECs4693 and ECs4692 and ECs4690).
- H+ [periplasm] + L-Rhamnose [periplasm] → H+ [cytosol] + L-Rhamnose [cytosol]. L-rhamnose transport via proton symport (periplasm), encoded by rhaT.
- Phosphoenolpyruvate [cytosol] + D-Sorbitol [periplasm] → Pyruvate [cytosol] + D-Sorbitol 6-phosphate [cytosol]. D-sorbitol transport via PEP:Pyr PTS (periplasm), encoded by ECs3287 and ECs3288 and srlA and ECs3560 and srlE.
- H+ [periplasm] + L-Serine [periplasm] ⇌ H+ [cytosol] + L-Serine [cytosol]. L-serine reversible transport via proton symport (periplasm), encoded by ECs3656 or ECs3996.
- Sodium [periplasm] + L-Serine [periplasm] → Sodium [cytosol] + L-Serine [cytosol]. L-serine via sodium symport (periplasm), encoded by ECs3971.
- H+ [periplasm] + Shikimate [periplasm] → H+ [cytosol] + Shikimate [cytosol]. shikimate transport in via proton symport (periplasm), encoded by ECs2778.
- Phosphoenolpyruvate [cytosol] + Sucrose [periplasm] → Pyruvate [cytosol] + Sucrose 6-phosphate [cytosol]. sucrose transport via PEP:Pyr  (periplasm), encoded by ECs3289 and ECs3300 and ECs3287 and ECs3288.
- ATP [cytosol] + H2O [cytosol] + sulfoacetate [periplasm] → ADP [cytosol] + H+ [cytosol] + Phosphate [cytosol] + sulfoacetate [cytosol]. sulfoacetate transport via ABC system (periplasm), encoded by ECs1019 and ECs1016 and ECs1017.
- 3 H+ [periplasm] + D-tartrate [periplasm] → 3 H+ [cytosol] + D-tartrate [cytosol]. D-tartrate transport via proton symport (3 H) (periplasm), encoded by ECs5105.
- ATP [cytosol] + H2O [cytosol] + Taurine [periplasm] → ADP [cytosol] + H+ [cytosol] + Phosphate [cytosol] + Taurine [cytosol]. taurine transport via ABC system (periplasm) (EC 3.6.3.36), encoded by ECs0419 and ECs0420 and ECs0421.
- protein disulfide isomerase II (oxidized) [periplasm] + fused thiol:disulfide interchange protein (reduced) [cytosol] → protein disulfide isomerase II (reduced) [periplasm] + fused thiol:disulfide interchange protein (oxidized) [cytosol]. thiol:disulfide reductase (DsbC), encoded by ECs3765 and ECs5117.
- fused thiol:disulfide interchange protein (reduced) [cytosol] + periplasmic disulfide isomerase/thiol-disulphide oxidase (oxidized) [periplasm] → fused thiol:disulfide interchange protein (oxidized) [cytosol] + periplasmic disulfide isomerase/thiol-disulphide oxidase (reduced) [periplasm]. thiol:disulfide reductase (DsbG), encoded by ECs5117 and ECs0643.
- H+ [periplasm] + Thymidine [periplasm] → H+ [cytosol] + Thymidine [cytosol]. thymidine transport in via proton symport (periplasm), encoded by ECs3272 or ECs3840.
- ATP [cytosol] + H2O [cytosol] + Thiamin [periplasm] → ADP [cytosol] + H+ [cytosol] + Phosphate [cytosol] + Thiamin [cytosol]. thiamine transport via ABC system (periplasm), encoded by ECs0072 and ECs0071 and ECs0070.
- H+ [periplasm] + Thymine [cytosol] → H+ [cytosol] + Thymine [periplasm]. thymine transport out via proton antiport (periplasm), no gene assigned.
- Phosphoenolpyruvate [cytosol] + Trehalose [periplasm] → Pyruvate [cytosol] + alpha,alpha'-Trehalose 6-phosphate [cytosol]. trehalose transport via PEP:Pyr PTS (periplasm) (EC 2.7.1.69), encoded by ECs3289 and ECs3287 and ECs3288 and ECs5217.
- H+ [periplasm] + L-Tryptophan [periplasm] ⇌ H+ [cytosol] + L-Tryptophan [cytosol]. L-tryptophan reversible transport via proton symport (periplasm), encoded by ECs4042 or ECs4646 or ECs2077 or ECs0116.
- H+ [periplasm] + L-Tyrosine [periplasm] ⇌ H+ [cytosol] + L-Tyrosine [cytosol]. L-tyrosine reversible transport via proton symport (periplasm), encoded by ECs2077 or ECs2615 or ECs0116 or ECs0614.
- H+ [periplasm] + Uracil [periplasm] → H+ [cytosol] + Uracil [cytosol]. uracil transport in via proton symport (periplasm), encoded by ECs3359.
- Urea [periplasm] ⇌ Urea [cytosol]. Urea transport via facilitate diffusion (periplasm), encoded by ECs4852.
- H+ [periplasm] + Uridine [periplasm] → H+ [cytosol] + Uridine [cytosol]. uridine transport in via proton symport (periplasm), encoded by ECs3272 or ECs3840.
- ATP [cytosol] + H2O [cytosol] + L-Valine [periplasm] → ADP [cytosol] + H+ [cytosol] + Phosphate [cytosol] + L-Valine [cytosol]. L-valine transport via ABC system (periplasm), encoded by ECs4301 and ECs4302 and ECs4304 and ECs4309 and ECs4303.
- H+ [periplasm] + L-Valine [periplasm] ⇌ H+ [cytosol] + L-Valine [cytosol]. L-valine reversible transport via proton symport (periplasm), encoded by ECs0451 or (ECs3545 and ECs3544).
- H+ [periplasm] + Xanthine [periplasm] → H+ [cytosol] + Xanthine [cytosol]. xanthine transport in via proton symport (periplasm), encoded by ECs4530 or ECs3755.
- Xanthine [periplasm] ⇌ Xanthine [cytosol]. xanthine reversible transport (periplasm), no gene assigned.
- ATP [cytosol] + H2O [cytosol] + D-Xylose [periplasm] → ADP [cytosol] + H+ [cytosol] + Phosphate [cytosol] + D-Xylose [cytosol]. D-xylose transport via ABC system (periplasm), encoded by ECs4449 and ECs4450 and ECs4451.
- H+ [periplasm] + D-Xylose [periplasm] → H+ [cytosol] + D-Xylose [cytosol]. D-xylose transport in via proton symport (periplasm), encoded by ECs5014.
- H+ [periplasm] + Hexanoate (n-C6:0) [periplasm] ⇌ H+ [cytosol] + Hexanoate (n-C6:0) [cytosol]. hexanoate transport via proton symport, reversible (periplasm), no gene assigned.
- L-tartrate [periplasm] ⇌ L-tartrate [cytosol]. Tartrate facilitated transport periplasm, no gene assigned.
- Succinate [cytosol] + L-tartrate [periplasm] ⇌ Succinate [periplasm] + L-tartrate [cytosol]. Tartrate/succinate antiporter (periplasm), encoded by ECs3946.
- 2 H+ [periplasm] + Succinate [periplasm] → 2 H+ [cytosol] + Succinate [cytosol]. succinate transport via proton symport (2 H) (periplasm), encoded by ECs4408.
- Citrate [periplasm] + Succinate [cytosol] → Citrate [cytosol] + Succinate [periplasm]. Citrate transport via succinate antiport (periplasm), encoded by ECs0651.
- Citrate [cytosol] + H+ [periplasm] → Citrate [periplasm] + H+ [cytosol]. citrate transport out via proton antiport (periplasm), no gene assigned.
- 3 H+ [periplasm] + Succinate [periplasm] → 3 H+ [cytosol] + Succinate [cytosol]. Succintate transport via proton symport (3 H) (periplasm), encoded by ECs5105 or ECs5119.
- L-Aspartate [periplasm] + Succinate [cytosol] → L-Aspartate [cytosol] + Succinate [periplasm]. succinate:aspartate antiporter (periplasm), encoded by ECs5119 or ECs5105 or ECs0660. Closed in the default model.
- H+ [periplasm] + Succinate [cytosol] → H+ [cytosol] + Succinate [periplasm]. succinate transport out via proton antiport (periplasm), no gene assigned.
- Fumarate [periplasm] + Succinate [cytosol] → Fumarate [cytosol] + Succinate [periplasm]. succinate:fumarate antiporter (periplasm), encoded by ECs5105 or ECs0660 or ECs5119. Closed in the default model.
- L-Malate [periplasm] + Succinate [cytosol] → L-Malate [cytosol] + Succinate [periplasm]. succinate:malate antiporter (periplasm), encoded by ECs5119 or ECs5105 or ECs0660. Closed in the default model.
- H+ [periplasm] + L-Malate [cytosol] → H+ [cytosol] + L-Malate [periplasm]. L-malate transport out via proton antiport (periplasm), no gene assigned.
- 2 H+ [periplasm] + L-Malate [periplasm] → 2 H+ [cytosol] + L-Malate [cytosol]. Malate transport via proton symport (2 H) (periplasm), encoded by ECs4408.
- 3 H+ [periplasm] + L-Malate [periplasm] → 3 H+ [cytosol] + L-Malate [cytosol]. Malate transport via proton symport (3 H) (periplasm), encoded by ECs5105 or ECs5119.
- Succinate [cytosol] + D-tartrate [periplasm] → Succinate [periplasm] + D-tartrate [cytosol]. succinate:D-tartrate antiporter (periplasm), encoded by ECs5105. Closed in the default model.
- Aminoimidazole-riboside [periplasm] ⇌ Aminoimidazole-riboside [cytosol]. Aminoimidazole riboside facilitated transport periplasm, no gene assigned.
- 1-deoxy-D-xylulose [periplasm] + H+ [periplasm] → 1-deoxy-D-xylulose [cytosol] + H+ [cytosol]. 1-deoxy-d-xyluose transport, no gene assigned.
- ATP [cytosol] + L-Cystine [periplasm] + H2O [cytosol] → ADP [cytosol] + L-Cystine [cytosol] + H+ [cytosol] + Phosphate [cytosol]. L cystine uptake via ABC system periplasm (EC 3.6.3.21), no gene assigned.
- 4-Hydroxy-L-threonine [periplasm] + H+ [periplasm] ⇌ 4-Hydroxy-L-threonine [cytosol] + H+ [cytosol]. 4-hydroxy-L-threonine transport, encoded by ECs3996.
- 2 H+ [periplasm] + Oxaloacetate [periplasm] → 2 H+ [cytosol] + Oxaloacetate [cytosol]. Oxaloacetate transport via proton symport 2 H  periplasm, encoded by ECs4408.
- 4-Hydroxyphenylacetate [periplasm] + H+ [periplasm] → 4-Hydroxyphenylacetate [cytosol] + H+ [cytosol]. 4 hydroxyphenylacetate transport in via proton symport periplasm, encoded by ECs3134.
- Butyrate (n-C4:0) [periplasm] + H+ [periplasm] ⇌ Butyrate (n-C4:0) [cytosol] + H+ [cytosol]. Butyrate transport via proton symport; reversible (periplasm), no gene assigned.
- 2(alpha-D-Mannosyl)-D-glycerate [periplasm] + Phosphoenolpyruvate [cytosol] → 2(alpha-D-Mannosyl-6-phosphate)-D-glycerate [cytosol] + Pyruvate [cytosol]. 2-O-alpha-mannosyl-D-glycerate transport via PEP:Pyr PTS (periplasm), no gene assigned.
- H+ [periplasm] + L-Idonate [periplasm] ⇌ H+ [cytosol] + L-Idonate [cytosol]. L-idonate transport via proton symport; reversible (periplasm) (EC 3.6.3), no gene assigned.
- 5-Dehydro-D-gluconate [periplasm] + H+ [periplasm] ⇌ 5-Dehydro-D-gluconate [cytosol] + H+ [cytosol]. 5-Dehydro-D-gluconate transport via proton symport; reversible (periplasm), no gene assigned.
- H+ [periplasm] + L-Xylulose [periplasm] → H+ [cytosol] + L-Xylulose [cytosol]. L-xylulose transport in via proton symport (periplasm), no gene assigned.
- D-Allose [periplasm] + ATP [cytosol] + H2O [cytosol] → ADP [cytosol] + D-Allose [cytosol] + H+ [cytosol] + Phosphate [cytosol]. D-allose transport via ABC system (periplasm), no gene assigned.
- H+ [periplasm] + Xanthosine [periplasm] ⇌ H+ [cytosol] + Xanthosine [cytosol]. Xanthosine transport via proton symport (periplasm), no gene assigned.
- H+ [periplasm] + S-Methyl-L-methionine [periplasm] → H+ [cytosol] + S-Methyl-L-methionine [cytosol]. S-methylmethionine permease (periplasm), no gene assigned.
- Acetoacetate [periplasm] + H+ [periplasm] ⇌ Acetoacetate [cytosol] + H+ [cytosol]. acetoacetate transport via proton symport  (periplasm), no gene assigned.
- N-Acetyl-D-galactosamine [periplasm] + Phosphoenolpyruvate [cytosol] → N Acetyl D galactosamine 6 phosphate [cytosol] + Pyruvate [cytosol]. N-Acetyl-D-galactosamine transport via PEP:Pyr PTS  (periplasm), encoded by ECs4011 and ECs4012 and ECs4013 and ECs4014 and ECs4015.
- L-Arabinose [periplasm] + ATP [cytosol] + H2O [cytosol] → ADP [cytosol] + L-Arabinose [cytosol] + H+ [cytosol] + Phosphate [cytosol]. L-arabinose transport via ABC system (periplasm) (EC 3.6.3.17), encoded by ECs2609 and ECs2608 and araH.
- L-Arabinose [periplasm] + H+ [periplasm] ⇌ L-Arabinose [cytosol] + H+ [cytosol]. L-arabinose transport via proton symport (periplasm), encoded by ECs3698.
- L-Arabinose [cytosol] + H+ [periplasm] → L-Arabinose [periplasm] + H+ [cytosol]. L-arabinose transport via proton antiport (periplasm), encoded by ECs2135.
- 1,5-Diaminopentane [cytosol] + H+ [periplasm] + L-Lysine [periplasm] → 1,5-Diaminopentane [periplasm] + H+ [cytosol] + L-Lysine [cytosol]. Lysine/Cadaverine antiporter (periplasm), encoded by ECs5114.
- H+ [periplasm] + L-Lysine [cytosol] → H+ [cytosol] + L-Lysine [periplasm]. L-lysine transport out via proton antiport (cytoplasm to periplasm), encoded by ECs3794.
- ATP [cytosol] + H2O [cytosol] + L-Lysine [periplasm] → ADP [cytosol] + H+ [cytosol] + L-Lysine [cytosol] + Phosphate [cytosol]. L-lysine transport via ABC system (periplasm) (EC 3.6.3.21), encoded by ECs3194 and ECs3191 and ECs3190 and ECs3192.
- H+ [periplasm] + L-Lysine [periplasm] → H+ [cytosol] + L-Lysine [cytosol]. L-lysine transport in via proton symport (periplasm), encoded by ECs3048.
- ATP [cytosol] + D-Carnitine [periplasm] + H2O [cytosol] → ADP [cytosol] + D-Carnitine [cytosol] + H+ [cytosol] + Phosphate [cytosol]. D-carnitine transport via ABC system (periplasm), encoded by ECs3540 and ECs3541 and ECs3542.
- D-Carnitine [periplasm] + H+ [periplasm] ⇌ D-Carnitine [cytosol] + H+ [cytosol]. D-carnitine outward transport (H+ antiport), encoded by ECs5093.
- D-Carnitine [cytosol] + L-Carnitine [periplasm] → D-Carnitine [periplasm] + L-Carnitine [cytosol]. L-carnitine/D-carnitine antiporter (periplasm), encoded by ECs0043.
- ATP [cytosol] + L-Cysteine [cytosol] + H2O [cytosol] → ADP [cytosol] + L-Cysteine [periplasm] + H+ [cytosol] + Phosphate [cytosol]. L-cysteine export via ABC system (cytoplasm to periplasm) (EC 3.6.3.21), encoded by ECs0971 and ECs0972.
- ATP [cytosol] + L-Cysteine [periplasm] + H2O [cytosol] → ADP [cytosol] + L-Cysteine [cytosol] + H+ [cytosol] + Phosphate [cytosol]. L-cysteine uptake via ABC system (periplasm) (EC 3.6.3.21), no gene assigned.
- L-Cysteine [cytosol] → L-Cysteine [periplasm]. L-cysteine export via facilitated transport, encoded by ECs3444 or ECs2140.
- Formate [periplasm] + H+ [periplasm] → Formate [cytosol] + H+ [cytosol]. formate transport via proton symport (uptake only, periplasm), encoded by ECs0987 or ECs3354.
- Formate [cytosol] → Formate [periplasm]. formate transport via diffusion (cytoplasm to periplasm), encoded by ECs0987 or ECs3354.
- ATP [cytosol] + Reduced glutathione [cytosol] + H2O [cytosol] → ADP [cytosol] + Reduced glutathione [periplasm] + H+ [cytosol] + Phosphate [cytosol]. glutathione export via ABC system (cytoplasm to periplasm), encoded by ECs0971 and ECs0972.
- ATP [cytosol] + Reduced glutathione [periplasm] + H2O [cytosol] → ADP [cytosol] + Reduced glutathione [cytosol] + H+ [cytosol] + Phosphate [cytosol]. Reduced glutathione via ABC system (periplasm), encoded by ECs0908 and ECs0909 and ECs0910 and ECs0911.
- H+ [cytosol] + Indole [cytosol] → H+ [periplasm] + Indole [periplasm]. Indole transport via proton symport, irreversible (periplasm), encoded by (ECs4137 and acrF) and ECs3923.
- H+ [periplasm] + Indole [periplasm] ⇌ H+ [cytosol] + Indole [cytosol]. Indole transport via proton symport, reversible (periplasm), encoded by ECs4042.
- H+ [periplasm] + Lactose [cytosol] → H+ [cytosol] + Lactose [periplasm]. Lactose transport via proton aniport (periplasm), encoded by ECs3062 or ECs2135.
- H+ [periplasm] + Lactose [periplasm] ⇌ H+ [cytosol] + Lactose [cytosol]. Lactose transport via proton symport (periplasm), encoded by ECs0396.
- H+ [periplasm] + Melibiose [periplasm] → H+ [cytosol] + Melibiose [cytosol]. melibiose transport in via symport (periplasm), encoded by ECs5102.
- H+ [periplasm] + Melibiose [cytosol] → H+ [cytosol] + Melibiose [periplasm]. melibiose transport in via antiport (periplasm), encoded by ECs2135.
- ATP [cytosol] + H2O [cytosol] + Spermidine [periplasm] → ADP [cytosol] + H+ [cytosol] + Phosphate [cytosol] + Spermidine [cytosol]. spermidine transport via ABC system (periplasm) (EC 3.6.3.31), encoded by (ECs1571 and ECs1570 and ECs1500 and ECs1499) or (ECs2044 and ECs2045 and ECs2046 and ECs2047).
- H+ [periplasm] + Spermidine [cytosol] → H+ [cytosol] + Spermidine [periplasm]. spermidine transport out via proton antiport (periplasm), encoded by ECs2305 and ECs2306.
- ATP [cytosol] + H2O [cytosol] + L-Threonine [periplasm] → ADP [cytosol] + H+ [cytosol] + Phosphate [cytosol] + L-Threonine [cytosol]. L-threonine transport via ABC system (periplasm), encoded by ECs4301 and ECs4302 and ECs4304 and ECs4309 and ECs4303.
- H+ [periplasm] + L-Threonine [cytosol] → H+ [cytosol] + L-Threonine [periplasm]. L-threonine efflux transport via proton antiport (periplasm), encoded by ECs0891 or ECs4753.
- H+ [periplasm] + L-Threonine [periplasm] ⇌ H+ [cytosol] + L-Threonine [cytosol]. L-threonine reversible transport via proton symport (periplasm), encoded by ECs3996.
- Sodium [periplasm] + L-Threonine [periplasm] → Sodium [cytosol] + L-Threonine [cytosol]. L-threonine  via sodium symport (periplasm), encoded by ECs3971.
- D-Arabinose [cytosol] + H+ [periplasm] → D-Arabinose [periplasm] + H+ [cytosol]. D-arabinose transport via proton antiport (periplasm), encoded by ECs2135.
- D-Arabinose [periplasm] + H+ [periplasm] ⇌ D-Arabinose [cytosol] + H+ [cytosol]. D-arabinose transport via proton symport (periplasm), encoded by ECs3698.
- D-Arabinose [periplasm] + ATP [cytosol] + H2O [cytosol] → ADP [cytosol] + D-Arabinose [cytosol] + H+ [cytosol] + Phosphate [cytosol]. D-arabinose transport via ABC system (periplasm), encoded by ECs2609 and ECs2608 and araH.

Subsystem: Transport, Inner Membrane